One subsystem of AGORA2 Escherichia coli 2872800, a genome-scale metabolic model of Escherichia coli 2872800, version 2.01: 21 reactions and 43 genes.

reaction | equation | compartment | EC | gene rule | PMID
2-Hydroxy-3-oxoadipate glyoxylate-lyase (carboxylating) | 2-Hydroxy-3-oxoadipate + CO2 <-> 2-Oxoglutarate + glyoxylate + H+ | cytosol | - | EC2872800_RS11270 | -
glyoxalate carboligase | 2 glyoxylate + H+ -> 2-Hydroxy-3-oxopropanoate + CO2 | cytosol | 4.1.1.47 | EC2872800_RS19840 or WP_001096881.1 | -
hydroxypyruvate isomerase | 3-hydroxypyruvate <-> 2-Hydroxy-3-oxopropanoate | cytosol | 5.3.1.22 | WP_000943556.1 or EC2872800_RS08745 or EC2872800_RS19835 | -
tartronate semialdehyde reductase irreversible | 2-Hydroxy-3-oxopropanoate + H+ + NADH -> D-glycerate + NAD+ | cytosol | - | (WP_001303675.1 or EC2872800_RS19830 or WP_000765839.1 or EC2872800_RS06130) or (EC2872800_RS19830 or WP_001303675.1 or WP_000765839.1 or EC2872800_RS06130) | -
Glycerate Kinase | ATP + D-glycerate -> D-Glycerate 2-phosphate + ADP + H+ | cytosol | 2.7.1.165, 2.7.1.31 | WP_000789751.1 or EC2872800_RS10365 or EC2872800_RS14845 | -
tartronate semialdehyde reductase, NADP | 2-Hydroxy-3-oxopropanoate + H+ + NADPH <-> D-glycerate + NADP+ | cytosol | 1.1.1.60 | (WP_001303675.1 or EC2872800_RS19830 or WP_000765839.1 or EC2872800_RS06130) or (WP_000765839.1 or EC2872800_RS06130 or WP_001303675.1 or EC2872800_RS19830) | -
Glyoxylate Oxidase | glyoxylate + H2O + NAD+ -> 2 H+ + NADH + oxalate(2-) | cytosol | - | WP_000183978.1 or WP_000153502.1 or WP_000115948.1 or WP_001075711.1 | -
Glyoxylate synthase, reversible | CoA + H+ + L-malate <-> Acetyl-CoA + glyoxylate + H2O | cytosol | 2.3.3.9 | 1116034.3.3550_45.peg or 1116034.3.4601_44.peg | -
Formate Dehydrogenase | Formate + NAD+ -> CO2 + NADH | cytosol | 1.2.1.2 | EC2872800_RS20110 or (EC2872800_RS20125 or EC2872800_RS20120) or EC2872800_RS20115 or EC2872800_RS15555 or (EC2872800_RS02620 or EC2872800_RS02615) or EC2872800_RS02630 or EC2872800_RS02625 or EC2872800_RS02610 | -
Formamide hydro-lyase | Formamide <-> hydrogen cyanide + H2O | cytosol | - | WP_001199390.1 | -
Glycolaldehyde dehydrogenase | glycolaldehyde + H2O + NAD+ <-> glycolate + 2 H+ + NADH | cytosol | 1.2.1.21 | EC2872800_RS13995 | -
Glycolate oxidase | glycolate + O2 -> glyoxylate + Hydrogen peroxide | cytosol | 1.1.3.15 | WP_000026117.1 or (unknown gene and EC2872800_RS06940) | -
Glycolate oxidase | glycolate + Ubiquinone-8 -> glyoxylate + Ubiquinol-8 | cytosol | 1.1.3.15 | EC2872800_RS06940 and EC2872800_RS06945 and EC2872800_RS06950 | -
Glycolate oxidase | glycolate + Menaquinone 8 -> glyoxylate + Menaquinol 8 | cytosol | 1.1.3.15 | EC2872800_RS06945 and EC2872800_RS06950 and EC2872800_RS06940 | -
Glycolate oxidase | 2-Demethylmenaquinone 8 + glycolate -> 2-Demethylmenaquinol 8 + glyoxylate | cytosol | 1.1.3.15 | EC2872800_RS06940 and EC2872800_RS06945 and EC2872800_RS06950 | -
lacaldehyde reductase (S-propane-1,2-diol forming) | H+ + (S)-lactaldehyde + NADH <-> (S)-propane-1,2-diol + NAD+ | cytosol | 1.1.1.77 | (EC2872800_RS08420 or WP_000013588.1) or (EC2872800_RS08420 or WP_000013588.1) | -
Phosphoglycolate Phosphatase | 2-phosphonatoglycolate(3-) + H2O -> glycolate + phosphate | cytosol | 3.1.3.18 | WP_001031729.1 or EC2872800_RS05010 | -
(R,R)-tartrate carboxy-lyase (D-glycerate-forming), irreversible | H+ + L-tartrate -> CO2 + D-glycerate | cytosol | - | EC2872800_RS13290 and EC2872800_RS13290 | -
L(+)-tartrate dehydratase | L-tartrate -> H2O + Oxaloacetate | cytosol | 4.2.1.32 | EC2872800_RS06540 or EC2872800_RS06545 | -
tartrate dehydrogenase | NAD+ + L-tartrate <-> H+ + NADH + Oxaloglycolate | cytosol | 1.1.1.93 | (EC2872800_RS13290 and EC2872800_RS13290) or (WP_000978509.1 or EC2872800_RS13290) | -
meso-Tartaric acid:NAD+ oxidoreductase | NAD+ + meso-Tartrate <-> H+ + NADH + Oxaloglycolate | cytosol | 1.1.1.93 | (EC2872800_RS13290 and EC2872800_RS13290) or (EC2872800_RS13290 or WP_000978509.1) | -

Subsystem: Glyoxylate and dicarboxylate metabolism